staphylopine biosynthesis in an organism or community that the file does not name
Subsystem of BC (cumbof/muODE), a genome-scale metabolic model of an organism or community that the file does not name. It holds 5 reactions and 3 genes.

1. glutamine racemase, EC 5.1.1.10, 5.1.1.1
   L-Glutamine ⇌ D-Glutamine  (cytosol)
   Genes: CP022412_2_1374 or CP022412_2_1404 or CP022412_2_3005

2. serine racemase, EC 5.1.1.10, 5.1.1.1
   L-Serine ⇌ D-Serine  (cytosol)
   Genes: CP022412_2_1374 or CP022412_2_1404 or CP022412_2_3005

3. ornithine racemase, EC 5.1.1.10, 5.1.1.1
   Ornithine ⇌ D-Ornithine  (cytosol)
   Genes: CP022412_2_1374 or CP022412_2_1404 or CP022412_2_3005

4. 2-Amino-3-mercaptopropionic acid racemase, EC 5.1.1.10, 5.1.1.1
   L-Cysteine ⇌ D-Cysteine  (cytosol)
   Genes: CP022412_2_1374 or CP022412_2_1404 or CP022412_2_3005

5. amino-acid racemase, EC 5.1.1.10, 5.1.1.1
   L-Amino acid ⇌ D-Amino acid  (cytosol)
   Genes: CP022412_2_1374 or CP022412_2_1404 or CP022412_2_3005